lane122s000539_shovill (franciscozorrilla/soil_auxo): genome-scale metabolic model of an organism or community that the file does not name
File lane122s000539_shovill.xml in the GitHub repository franciscozorrilla/soil_auxo.
Description: This model was built with CarveMe version 1.5.1

The model has 1697 reactions, 1145 metabolites and 1024 genes. Metabolites by compartment: cytosol 762, extracellular space 202, periplasm 181.
The model file names no subsystems; reactions are grouped by the subsystem or pathway that their identifiers have in BiGG, VMH, KEGG or MetaCyc, so a group may be only a fragment of its pathway.

Subsystems (reactions, genes):
- Exchange and demand reactions: 202, 0
- Transport: 140, 164
- Transport, Inner Membrane: 136, 100
- Alternate Carbon Metabolism: 110, 85
- Nucleotide Salvage Pathway: 99, 54
- Cofactor and Prosthetic Group Biosynthesis: 91, 87
- Transport, Outer Membrane Porin: 75, 1
- Glycerophospholipid metabolism: 72, 12
- Cell Envelope Biosynthesis: 43, 34
- Membrane Lipid Metabolism: 41, 28
- Transport, extracellular: 36, 53
- Arginine and proline metabolism: 33, 39
- Inorganic Ion Transport and Metabolism: 33, 22
- Amino acids and related molecules: 27, 24
- Methionine Metabolism: 26, 18
- Murein Recycling: 25, 14
- Purine and Pyrimidine Biosynthesis: 21, 23
- Tyrosine, Tryptophan, and Phenylalanine Metabolism: 21, 26
- Valine, leucine, and isoleucine metabolism: 20, 18
- Glycolysis / Gluconeogenesis: 20, 29
- Carbohydrates and related molecules: 19, 14
- Oxidative Phosphorylation: 19, 20
- Nucleotides and nucleic acids: 14, 11
- Cysteine Metabolism: 14, 18
- Glycine and Serine Metabolism: 13, 15
- Pyruvate metabolism: 13, 15
- Lipids: 12, 18
- Amino Acid Metabolism: 11, 1
- Nitrogen metabolism: 11, 7
- Folate Metabolism: 11, 13
- Threonine and Lysine Metabolism: 11, 15
- Pentose phosphate pathway: 11, 13
- Alanine and Aspartate Metabolism: 10, 12
- Histidine metabolism: 10, 13
- Murein Biosynthesis: 10, 8
- Transport, Outer Membrane: 9, 0
- Citric Acid Cycle: 9, 14
- Fatty Acid Metabolism: 9, 1
- Valine, leucine and isoleucine degradation: 8, 12
- Phosphate and sulfur: 8, 3
- Methylglyoxal Metabolism: 7, 6
- Vitamins and Cofactor Biosynthesis: 7, 4
- Butanoate metabolism: 7, 4
- 4 hydroxyphenylacetate catabolism: 6, 4
- Coenzymes and prosthetic groups: 6, 7
- Membrane bioenergetics: 6, 12
- Glutamate metabolism: 6, 11
- Fatty Acid Degradation: 5, 8
- Lysine metabolism: 5, 1
- Anaplerotic Reactions: 5, 6
- Central Metabolism: 4, 7
- Nucleotide Metabolism: 4, 4
- Purine metabolism: 4, 5
- Transport of unknown mechanism: 4, 0
- Pyrimidine metabolism: 4, 3
- Glyoxylate and dicarboxylate metabolism: 4, 4
- Fatty acid synthesis: 4, 11
- Glyoxylate Metabolism: 4, 3
- Aromatic Acid Breakdown: 3, 3
- Alternate Carbon, Ascorbate and Aldarate Metabolism: 3, 0
- Propanoate metabolism: 3, 3
- Glycerolipid metabolism: 3, 4
- Sulfur metabolism: 3, 1
- Alternate Carbon and Nitrogen source, Amines and Polyamines Metabolism: 3, 0
- Energy Metabolism: 3, 5
- Fatty acid activation: 3, 3
- Reactions with no subsystem: 3, 1
- Transport, ABC system: 2, 0
- Fructose and mannose metabolism: 2, 2
- Nucleotides: 2, 1
- 1 2 Propanediol Catabolism: 2, 3
- Lysine degradation: 2, 0
- ATP-driven transport: 2, 8
- Nicotinate and nicotinamide metabolism: 2, 2
- Glycine, serine and threonine metabolism: 2, 2
- Aromatic Compound degradation: 2, 1
- ROS Detoxification: 2, 5
- Other Amino Acid Metabolism: 2, 2
- Folate biosynthesis: 2, 2
- Phenylacetyl-CoA pathway: 2, 3
- Riboflavin metabolism: 2, 3
- Alternate Carbon and Nitrogen source, D Amino acids Metabolism: 2, 0
- Putative Transporters: 2, 1
- Carbohydrate Metabolism: 2, 1
- Glutathione metabolism: 2, 2
- Tyrosine metabolism: 2, 3
- Starch and sucrose metabolism: 2, 1
- NAD Metabolism: 2, 3
- Biomass and maintenance functions: 2, 2
- Thiamine metabolism: 2, 2
- Ubiquinone and other terpenoid-quinone biosynthesis: 1, 1
- Complex Alcohol Metabolism: 1, 1
- Benzoate degradation: 1, 2
- Alternate Carbon, Butanediol Metabolism: 1, 7
- Vitamins & Cofactor Biosynthesis: 1, 0
- Purine metabolism (De novo): 1, 2
- Redox Metabolism: 1, 1
- Phenylalanine, tyrosine and tryptophan biosynthesis: 1, 2
- Cell Envelope Biosynthesis, Cellulose Metabolism: 1, 0
- Methane metabolism: 1, 4
- Iron uptake and metabolism: 1, 0
- One carbon pool by folate: 1, 1
- Vitamin B12 and protoheme metabolism: 1, 0
- Calvin cycle/Pentose phosphate pathway: 1, 1
- Terpenoid backbone biosynthesis: 1, 1
- Sulfite metabolism: 1, 0
- Stickland Reaction: 1, 0
- Fatty acid elongation: 1, 7
- Channel-type facilitator: 1, 6
- Inositol Metabolism: 1, 1
- TCA cycle: 1, 3
- Phenylalanine metabolism: 1, 2
- Aromatic Compounds Degradation, Phenylacetyl CoA Catabolom: 1, 1
- Raffinose Metabolism: 1, 1
- Alternate Carbon source: 1, 1
- Oxidoreduction of electron transfer metabolites: 1, 1
- Cofactor and Prosthetic Group Metabolism: 1, 4
- Tryptophan metabolism: 1, 2
- Aminosugar metabolism: 1, 2

Biomass reaction Biomass reaction: 0.000223 10-Formyltetrahydrofolate + 0.513689 L-Alanine + 0.000223 S-Adenosyl-L-methionine + 0.295792 L-Arginine + 0.241055 L-Asparagine + 0.241055 L-Aspartate + 54.1248 ATP + 0.005205 Calcium + 0.005205 Chloride + 0.000576 Coenzyme A + 0.0001 Co2+ + 0.133508 CTP + 0.000709 Copper + 0.09158 L-Cysteine + 0.026166 DATP + 0.027017 DCTP + 0.027017 DGTP + 0.026166 DTTP + 0.000223 Flavin adenine dinucleotide oxidized + 0.006715 Fe2+ + 0.007808 Iron (Fe3+) + 0.26316 L-Glutamine + 0.26316 L-Glutamate + 0.612638 Glycine + 0.215096 GTP + 48.6015 H2O + 0.094738 L-Histidine + 0.290529 L-Isoleucine + 0.195193 Potassium + 0.450531 L-Leucine + 0.343161 L-Lysine + 0.153686 L-Methionine + 0.008675 Magnesium + 0.000223 5,10-Methylenetetrahydrofolate + 0.000691 Manganese + 0.0001 Menaquinol 8 + 0.001831 Nicotinamide adenine dinucleotide + 0.000447 Nicotinamide adenine dinucleotide phosphate + 0.185265 L-Phenylalanine + 0.221055 L-Proline + 0.000223 Pyridoxal 5'-phosphate + 0.000223 Riboflavin C17H20N4O6 + 0.215792 L-Serine + 0.004338 Sulfate + 0.000223 5,6,7,8-Tetrahydrofolate + 0.000223 Thiamine diphosphate + 0.253687 L-Threonine + 0.056843 L-Tryptophan + 0.137896 L-Tyrosine + 0.1 Undecaprenyl-diphospho-N-acetylmuramoyl-(N-acetylglucosamine)-L-ala-D-glu-meso-2,6-diaminopimeloyl-D-ala-D-ala + 0.144104 UTP + 0.423162 L-Valine + 0.000341 Zinc => 53.95 ADP + 53.95 H+ + 53.9457 Phosphate + 0.773903 Diphosphate